One subsystem of Lactobacillus casei strain AMBR2 (Tjmoutinho/Lactobacillus), a genome-scale metabolic model of Lacticaseibacillus casei: 56 reactions and 40 genes.
The model file names no subsystems; reactions are grouped by the subsystem or pathway that their identifiers have in BiGG, VMH, KEGG or MetaCyc, so a group may be only a fragment of its pathway.

- ATP + CMP + H+ ⇌ ADP + CDP in the cytosol. ATP:CMP phosphotransferase (EC 2.7.4.14, 2.7.4.25), encoded by 1582__SBML_DOTeSBML_DOT__peg_._662.
- CDP + trdrd → H2O + dCDP + trdox in the cytosol. 2'-Deoxycytidine diphosphate:oxidized-thioredoxin 2'-oxidoreductase (EC 1.17.4.1), encoded by 1582__SBML_DOTeSBML_DOT__peg_._2082 and 1582__SBML_DOTeSBML_DOT__peg_._2083 and 1582__SBML_DOTeSBML_DOT__peg_._2799.
- ATP + dCDP ⇌ ADP + dCTP in the cytosol. ATP:dCDP phosphotransferase (EC 2.7.4.6), encoded by 1582__SBML_DOTeSBML_DOT__peg_._2790.
- dCTP + Cytidine ⇌ CMP + H+ + dCDP in the cytosol. dCTP:cytidine 5'-phosphotransferase (EC 2.7.1.48), encoded by 1582__SBML_DOTeSBML_DOT__peg_._2227.
- ATP + H+ + dCMP ⇌ ADP + dCDP in the cytosol. ATP:dCMP phosphotransferase (EC 2.7.4.14, 2.7.4.25), encoded by 1582__SBML_DOTeSBML_DOT__peg_._662.
- Uridine + dCTP ⇌ H+ + UMP + dCDP in the cytosol. dCTP:uridine 5'-phosphotransferase (EC 2.7.1.48), encoded by 1582__SBML_DOTeSBML_DOT__peg_._2227.
- dATP + Uridine ⇌ H+ + UMP + dADP in the cytosol. dATP:uridine 5'-phosphotransferase (EC 2.7.1.48), encoded by 1582__SBML_DOTeSBML_DOT__peg_._2227.
- Uridine + TTP ⇌ H+ + UMP + dTDP in the cytosol. dTTP:uridine 5'-phosphotransferase (EC 2.7.1.48), encoded by 1582__SBML_DOTeSBML_DOT__peg_._2227.
- UTP + Uridine ⇌ UDP + H+ + UMP in the cytosol. UTP:uridine 5'-phosphotransferase (EC 2.7.1.48), encoded by 1582__SBML_DOTeSBML_DOT__peg_._2227.
- dGTP + Uridine ⇌ H+ + UMP + dGDP in the cytosol. dGTP:uridine 5'-phosphotransferase (EC 2.7.1.48), encoded by 1582__SBML_DOTeSBML_DOT__peg_._2227.
- GTP + Uridine ⇌ GDP + H+ + UMP in the cytosol. GTP:uridine 5'-phosphotransferase (EC 2.7.1.48), encoded by 1582__SBML_DOTeSBML_DOT__peg_._941 or 1582__SBML_DOTeSBML_DOT__peg_._2227.
- ATP + H+ + UMP ⇌ ADP + UDP in the cytosol. ATP:UMP phosphotransferase (EC 2.7.4.14, 2.7.4.22, 2.7.4.4), encoded by 1582__SBML_DOTeSBML_DOT__peg_._2584 or 1582__SBML_DOTeSBML_DOT__peg_._980.
- ATP + Uridine ⇌ ADP + H+ + UMP in the cytosol. ATP:uridine 5'-phosphotransferase (EC 2.7.1.48), encoded by 1582__SBML_DOTeSBML_DOT__peg_._941 or 1582__SBML_DOTeSBML_DOT__peg_._2227.
- Uridine + dUTP ⇌ H+ + UMP + dUDP in the cytosol. dUTP:uridine 5'-phosphotransferase (EC 2.7.1.48), encoded by 1582__SBML_DOTeSBML_DOT__peg_._2227.
- ITP + Uridine ⇌ H+ + IDP + UMP in the cytosol. ITP:uridine 5'-phosphotransferase (EC 2.7.1.48), encoded by 1582__SBML_DOTeSBML_DOT__peg_._941 or 1582__SBML_DOTeSBML_DOT__peg_._2227.
- ITP + Cytidine ⇌ CMP + H+ + IDP in the cytosol. ITP:cytidine 5'-phosphotransferase (EC 2.7.1.48), encoded by 1582__SBML_DOTeSBML_DOT__peg_._662 or 1582__SBML_DOTeSBML_DOT__peg_._2227.
- dUTP + Cytidine ⇌ CMP + H+ + dUDP in the cytosol. dUTP:cytidine 5'-phosphotransferase (EC 2.7.1.48), encoded by 1582__SBML_DOTeSBML_DOT__peg_._2227.
- ATP + dUDP ⇌ ADP + dUTP in the cytosol. ATP:dUDP phosphotransferase (EC 2.7.4.6), encoded by 1582__SBML_DOTeSBML_DOT__peg_._2790.
- H2O + dUTP → PPi + 2 H+ + dUMP in the cytosol. dUTP nucleotidohydrolase (EC 3.6.1.19, 3.6.1.23), encoded by 1582__SBML_DOTeSBML_DOT__peg_._2524 or 1582__SBML_DOTeSBML_DOT__peg_._2748.
- ATP + Deoxyuridine ⇌ ADP + H+ + dUMP in the cytosol. ATP:deoxyuridine 5'-phosphotransferase (EC 2.7.1.21), encoded by 1582__SBML_DOTeSBML_DOT__peg_._435.
- 2 H2O + dCTP ⇌ PPi + NH3 + H+ + dUMP in the cytosol. dCTP aminohydrolase (dUMP-forming) (EC 3.5.4.30), encoded by 1582__SBML_DOTeSBML_DOT__peg_._2044.
- ATP + H+ + dUMP ⇌ ADP + dUDP in the cytosol. ATP:dUMP phosphotransferase (EC 2.7.4.4, 2.7.4.9), encoded by 1582__SBML_DOTeSBML_DOT__peg_._980.
- 5-10-Methylenetetrahydrofolate + dUMP → dTMP + Dihydrofolate in the cytosol. 5,10-Methylenetetrahydrofolate:dUMP C-methyltransferase (EC 2.1.1.45), encoded by 1582__SBML_DOTeSBML_DOT__peg_._672.
- ATP + Thymidine ⇌ ADP + H+ + dTMP in the cytosol. ATP:thymidine 5'-phosphotransferase (EC 2.7.1.21), encoded by 1582__SBML_DOTeSBML_DOT__peg_._435.
- ATP + H+ + dTMP ⇌ ADP + dTDP in the cytosol. ATP:dTMP phosphotransferase (EC 2.7.4.12, 2.7.4.13, 2.7.4.9), encoded by 1582__SBML_DOTeSBML_DOT__peg_._1769.
- TTP + Cytidine ⇌ CMP + H+ + dTDP in the cytosol. dTTP:cytidine 5'-phosphotransferase (EC 2.7.1.48), encoded by 1582__SBML_DOTeSBML_DOT__peg_._2227.
- ATP + dTDP ⇌ ADP + TTP in the cytosol. ATP:dTDP phosphotransferase (EC 2.7.4.6), encoded by 1582__SBML_DOTeSBML_DOT__peg_._2790.
- dGTP + Cytidine ⇌ CMP + H+ + dGDP in the cytosol. dGTP:cytidine 5'-phosphotransferase (EC 2.7.1.48), encoded by 1582__SBML_DOTeSBML_DOT__peg_._2227.
- dATP + Cytidine ⇌ CMP + H+ + dADP in the cytosol. dATP:cytidine 5'-phosphotransferase (EC 2.7.1.48), encoded by 1582__SBML_DOTeSBML_DOT__peg_._2227.
- NADPH + H+ + trdox ⇌ NADP + trdrd in the cytosol. NADPH:oxidized-thioredoxin oxidoreductase (EC 1.6.4.5, 1.8.1.9), encoded by 1582__SBML_DOTeSBML_DOT__peg_._32 or 1582__SBML_DOTeSBML_DOT__peg_._777.
- CTP + trdrd → H2O + dCTP + trdox in the cytosol. 2'-Deoxyuridine 5'-triphosphate:oxydized-thioredoxin 2'-oxidoreductase (EC 1.17.4.2), encoded by 1582__SBML_DOTeSBML_DOT__peg_._1382.
- UTP + trdrd → H2O + dUTP + trdox in the cytosol. 2'-Deoxyuridine 5'-triphosphate:oxydized-thioredoxin 2'-oxidoreductase (EC 1.17.4.2), encoded by 1582__SBML_DOTeSBML_DOT__peg_._1382.
- UDP + trdrd → H2O + dUDP + trdox in the cytosol. 2'-Deoxyuridine 5'-diphosphate:oxidized-thioredoxin 2'-oxidoreductase (EC 1.17.4.1), encoded by 1582__SBML_DOTeSBML_DOT__peg_._2082 and 1582__SBML_DOTeSBML_DOT__peg_._2083 and 1582__SBML_DOTeSBML_DOT__peg_._2799.
- ATP + CDP ⇌ ADP + CTP in the cytosol. ATP:CDP phosphotransferase (EC 2.7.4.6), encoded by 1582__SBML_DOTeSBML_DOT__peg_._2790.
- ATP + NH3 + UTP ⇌ ADP + Phosphate + CTP + 2 H+ in the cytosol. UTP:ammonia ligase(ADP-forming) (EC 6.3.4.2), encoded by (1582__SBML_DOTeSBML_DOT__peg_._2121 or 1582__SBML_DOTeSBML_DOT__peg_._2846) or 1582__SBML_DOTeSBML_DOT__peg_._1742.
- H2O + H+ + dCMP → NH3 + dUMP in the cytosol. dCMP aminohydrolase (EC 3.5.4.12), encoded by 1582__SBML_DOTeSBML_DOT__peg_._2070.
- H2O + S-Dihydroorotate ⇌ H+ + N-Carbamoyl-L-aspartate in the cytosol. (S)-Dihydroorotate amidohydrolase (EC 3.5.2.3), encoded by 1582__SBML_DOTeSBML_DOT__peg_._2098.
- GTP + Cytidine ⇌ GDP + CMP + H+ in the cytosol. GTP:cytidine 5'-phosphotransferase (EC 2.7.1.-, 2.7.1.48), encoded by 1582__SBML_DOTeSBML_DOT__peg_._941 or 1582__SBML_DOTeSBML_DOT__peg_._2227.
- H2O + 2',3'-Cyclic CMP → H+ + 3'-CMP in the cytosol. 2',3'-Cyclic CMP 3'-nucleotidohydrolase (EC 3.1.4.16), encoded by 1582__SBML_DOTeSBML_DOT__peg_._644.
- H2O + 2',3'-Cyclic UMP → H+ + 3'-UMP in the cytosol. 2',3'-Cyclic UMP 3'-nucleotidohydrolase (EC 3.1.4.16), encoded by 1582__SBML_DOTeSBML_DOT__peg_._644.
- H2O + 2 ATP + L-Glutamine + H2CO3 → 2 ADP + Phosphate + L-Glutamate + 2 H+ + Carbamoylphosphate in the cytosol. hydrogen-carbonate:L-glutamine amido-ligase (ADP-forming, carbamate-phosphorylating) (EC 6.3.5.5), encoded by 1582__SBML_DOTeSBML_DOT__peg_._2099 and 1582__SBML_DOTeSBML_DOT__peg_._2100.
- L-Aspartate + Carbamoylphosphate → Phosphate + H+ + N-Carbamoyl-L-aspartate in the cytosol. Carbamoyl-phosphate:L-aspartate carbamoyltransferase (EC 2.1.3.2), encoded by 1582__SBML_DOTeSBML_DOT__peg_._2097.
- ATP + Cytidine ⇌ ADP + CMP + H+ in the cytosol. ATP:cytidine 5'-phosphotransferase (EC 2.7.1.-, 2.7.1.213, 2.7.1.48), encoded by 1582__SBML_DOTeSBML_DOT__peg_._941 or 1582__SBML_DOTeSBML_DOT__peg_._2227.
- H2O + H+ + Deoxycytidine → NH3 + Deoxyuridine in the cytosol. Deoxycytidine aminohydrolase (EC 3.5.4.14, 3.5.4.5), encoded by 1582__SBML_DOTeSBML_DOT__peg_._2044 or 1582__SBML_DOTeSBML_DOT__peg_._971.
- Phosphate + Deoxyuridine ⇌ Uracil + deoxyribose-1-phosphate in the cytosol. deoxyuridine:orthophosphate 2-deoxy-D-ribosyltransferase (EC 2.4.2.1, 2.4.2.23, 2.4.2.3), encoded by 1582__SBML_DOTeSBML_DOT__peg_._283 or 1582__SBML_DOTeSBML_DOT__peg_._1822.
- Uracil + ribose-5-phosphate → H2O + Pseudouridine 5'-phosphate in the cytosol. uracil hydro-lyase (adding D-ribose 5-phosphate;pseudouridine-5'-phosphate-forming) (EC 3.2.-.-, 4.2.1.70), encoded by 1582__SBML_DOTeSBML_DOT__peg_._2093 and 1582__SBML_DOTeSBML_DOT__peg_._2729 and 1582__SBML_DOTeSBML_DOT__peg_._656.
- Uracil + PRPP → PPi + H+ + UMP in the cytosol. UMP:diphosphate phospho-alpha-D-ribosyltransferase (EC 2.4.2.9), encoded by 1582__SBML_DOTeSBML_DOT__peg_._2095 and 1582__SBML_DOTeSBML_DOT__peg_._440.
- Phosphate + Uridine ⇌ Uracil + Ribose 1-phosphate in the cytosol. Uridine:phosphate alpha-D-ribosyltransferase (EC 2.4.2.2, 2.4.2.3), encoded by 1582__SBML_DOTeSBML_DOT__peg_._1822 or 1582__SBML_DOTeSBML_DOT__peg_._2545.
- Phosphate + Cytidine ⇌ Cytosine + Ribose 1-phosphate in the cytosol. Cytidine:orthophosphate alpha-D-ribosyltransferase (EC 2.4.2.2), encoded by 1582__SBML_DOTeSBML_DOT__peg_._1822.
- O2 + S-Dihydroorotate → H2O2 + Orotate in the cytosol. (S)-dihydroorotate:fumarate oxidoreductase (EC 1.3.3.1, 1.3.98.1), encoded by 1582__SBML_DOTeSBML_DOT__peg_._873.
- PRPP + Orotate → PPi + H+ + Orotidylic acid in the cytosol. Orotidine-5'-phosphate:diphosphate phospho-alpha-D-ribosyl-transferase (EC 2.4.2.10), encoded by 1582__SBML_DOTeSBML_DOT__peg_._2103 or 1582__SBML_DOTeSBML_DOT__peg_._855.
- H+ + Orotidylic acid → CO2 + UMP in the cytosol. orotidine-5'-phosphate carboxy-lyase (UMP-forming) (EC 4.1.1.23), encoded by 1582__SBML_DOTeSBML_DOT__peg_._2102.
- H2O + H+ + Cytidine → NH3 + Uridine in the cytosol. Cytidine aminohydrolase (EC 3.5.4.5), encoded by 1582__SBML_DOTeSBML_DOT__peg_._2044 or 1582__SBML_DOTeSBML_DOT__peg_._971.
- ATP + UDP ⇌ ADP + UTP in the cytosol. ATP:UDP phosphotransferase (EC 2.7.4.6), encoded by 1582__SBML_DOTeSBML_DOT__peg_._2790.
- H2O + ATP + L-Glutamine + UTP → ADP + Phosphate + L-Glutamate + CTP + 2 H+ in the cytosol. UTP:L-glutamine amido-ligase (ADP-forming) (EC 6.3.4.2), encoded by (1582__SBML_DOTeSBML_DOT__peg_._2121 or 1582__SBML_DOTeSBML_DOT__peg_._2846) or 1582__SBML_DOTeSBML_DOT__peg_._1742.
- UTP + Cytidine ⇌ UDP + CMP + H+ in the cytosol. UTP:cytidine 5'-phosphotransferase (EC 2.7.1.48), encoded by 1582__SBML_DOTeSBML_DOT__peg_._941 or 1582__SBML_DOTeSBML_DOT__peg_._2227.

Genes: 1582__SBML_DOTeSBML_DOT__peg_._662, 1582__SBML_DOTeSBML_DOT__peg_._2790, 1582__SBML_DOTeSBML_DOT__peg_._2227, 1582__SBML_DOTeSBML_DOT__peg_._1382, 1582__SBML_DOTeSBML_DOT__peg_._2102, 1582__SBML_DOTeSBML_DOT__peg_._2070, 1582__SBML_DOTeSBML_DOT__peg_._2103, 1582__SBML_DOTeSBML_DOT__peg_._855, 1582__SBML_DOTeSBML_DOT__peg_._2098, 1582__SBML_DOTeSBML_DOT__peg_._941, 1582__SBML_DOTeSBML_DOT__peg_._644, 1582__SBML_DOTeSBML_DOT__peg_._435, 1582__SBML_DOTeSBML_DOT__peg_._2093, 1582__SBML_DOTeSBML_DOT__peg_._2729, 1582__SBML_DOTeSBML_DOT__peg_._656, 1582__SBML_DOTeSBML_DOT__peg_._2095, 1582__SBML_DOTeSBML_DOT__peg_._440, 1582__SBML_DOTeSBML_DOT__peg_._2121, 1582__SBML_DOTeSBML_DOT__peg_._2846, 1582__SBML_DOTeSBML_DOT__peg_._1742, 1582__SBML_DOTeSBML_DOT__peg_._2097, 1582__SBML_DOTeSBML_DOT__peg_._2099, 1582__SBML_DOTeSBML_DOT__peg_._2100, 1582__SBML_DOTeSBML_DOT__peg_._2044, 1582__SBML_DOTeSBML_DOT__peg_._1822, 1582__SBML_DOTeSBML_DOT__peg_._2545, 1582__SBML_DOTeSBML_DOT__peg_._980, 1582__SBML_DOTeSBML_DOT__peg_._971, 1582__SBML_DOTeSBML_DOT__peg_._873, 1582__SBML_DOTeSBML_DOT__peg_._2082, 1582__SBML_DOTeSBML_DOT__peg_._2083, 1582__SBML_DOTeSBML_DOT__peg_._2799, 1582__SBML_DOTeSBML_DOT__peg_._2584, 1582__SBML_DOTeSBML_DOT__peg_._283, 1582__SBML_DOTeSBML_DOT__peg_._2524, 1582__SBML_DOTeSBML_DOT__peg_._2748, 1582__SBML_DOTeSBML_DOT__peg_._1769, 1582__SBML_DOTeSBML_DOT__peg_._32, 1582__SBML_DOTeSBML_DOT__peg_._777, 1582__SBML_DOTeSBML_DOT__peg_._672

Subsystem: Pyrimidine metabolism